One subsystem of AGORA2 Escherichia coli 10 0833, a genome-scale metabolic model of Escherichia coli 10 0833, version 2.01: 30 reactions and 43 genes.

reaction | equation | compartment | EC | gene rule | PMID
homoserine O-succinyltransferase | L-homoserine + Succinyl-CoA -> Coenzyme A + O-Succinyl-L-homoserine | cytosol | 2.3.1.46 | 1005466.3.5149.peg | -
O-succinylhomoserine lyase reversible | L-cysteine + O-Succinyl-L-homoserine <-> L-cystathionine + proton + Succinate | cytosol | 4.2.99.9 | BD51_RS01560 or WP_001301705.1 | -
cystathionine b-lyase | L-cystathionine + Water -> L-homocysteine + Ammonium + Pyruvate | cytosol | 4.4.1.8 | 1005466.3.4016_18.peg | -
Adenosylhomocysteinase | S-Adenosyl-L-homocysteine + Water <-> Adenosine + L-homocysteine | cytosol | 3.3.1.1 | WP_000891621.1 | -
Cystathionine Beta-Synthase | L-homocysteine + L-serine -> L-cystathionine + Water | cytosol | 4.2.1.22 | 1005466.3.3307_5.peg or 1005466.3.3314_7.peg | -
Methionine Synthase | 5-Methyltetrahydrofolate + L-homocysteine -> proton + L-methionine + 5,6,7,8-Tetrahydrofolate | cytosol | 2.1.1.13 | 1005466.3.5155.peg | -
Methionine Adenosyltransferase | ATP + Water + L-methionine -> S-Adenosyl-L-methionine + hydrogenphosphate + Diphosphate | cytosol | 2.5.1.6 | BD51_RS06875 or BD51_RS32845 | -
Methyltransferase | 5 Methyltetrahydropteroyltri L glutamate + S-Adenosyl-L-homocysteine + proton <-> S-Adenosyl-L-methionine + Tetrahydropteroyltri L glutamate | cytosol | 2.1.1.- | BD51_RS02125 or WP_000153906.1 | -
S-adenosyl-L-methionine:(S)-coclaurine-N-methyltransferase | S-Adenosyl-L-methionine + (S)-Coclaurine <-> S-Adenosyl-L-homocysteine + proton + (S)-N-Methylcoclaurine | cytosol | - | BD51_RS15600 or WP_001286577.1 | -
S-adenosylhomocysteine nucleosidase reversible | S-Adenosyl-L-homocysteine + Water <-> Adenine + S-Ribosyl-L-homocysteine | cytosol | 3.2.2.9 | BD51_RS23760 and BD51_RS23760 | -
S-ribosylhomocysteine cleavage enzyme | S-Ribosyl-L-homocysteine -> 4,5-dihydroxy-2,3-pentanedione + L-homocysteine | cytosol | 4.4.1.21 | WP_001130215.1 or BD51_RS08180 | -
5 methyltetrahydropteroyltriglutamate homocysteine S methyltransferase | 5 Methyltetrahydropteroyltri L glutamate + L-homocysteine -> L-methionine + Tetrahydropteroyltri L glutamate | cytosol | 2.1.1.14 | 1005466.3.4963_18.peg | -
methionine g lyase | Water + L-methionine -> 2-Oxobutanoate + Methanethiol + Ammonium | cytosol | 4.4.1.11 | BD51_RS13075 | -
O-succinylhomoserine lyase (elimination), reversible | Water + O-Succinyl-L-homoserine <-> 2-Oxobutanoate + proton + Ammonium + Succinate | cytosol | 4.2.99.9 | WP_001301705.1 or BD51_RS01560 | -
L-methionine methanethiol-lyase | L-methionine <-> 2-Aminobut-2-enoate + Methanethiol | cytosol | - | BD51_RS13075 | -
L-methionine-S-oxide reductase, reversible | L-Methionine Sulfoxide + Reduced thioredoxin <-> Water + L-methionine + Oxidized thioredoxin | cytosol | 1.8.4.13, 1.8.4.14 | BD51_RS25340 | -
cysteine synthase (Thiosulfate) | O-Acetyl-L-serine + Reduced thioredoxin + thiosulfate(2-) <-> Acetate + L-cysteine + proton + Sulfite + Oxidized thioredoxin | cytosol | 2.5.1.47 | BD51_RS09735 | -
Cysteine Desulfhydrase | L-cysteine + Water -> Hydrogen sulfide + Ammonium + Pyruvate | cytosol | 4.4.1.1 | BD51_RS06545 or WP_001302355.1 | -
cysteine synthase | O-Acetyl-L-serine + Hydrogen sulfide -> Acetate + L-cysteine + proton | cytosol | 2.5.1.47 | 1005466.3.3307_5.peg or 1005466.3.3314_7.peg | -
Cysteine Transaminase | 2-Oxoglutarate + L-cysteine <-> L-glutamate + 3-mercaptopyruvate | cytosol | 2.6.1.1, 2.6.1.3 | WP_000612040.1 | -
2-keto-4-methylthiobutyrate transamination | 2-keto-4-methylthiobutyrate + L-glutamate -> 2-Oxoglutarate + L-methionine | cytosol | 2.6.1.5, 2.6.1.57 | BD51_RS21455 | -
3-Mercaptopyruvate:Cyanide Sulfurtransferase | 3-mercaptopyruvate + Sulfite -> Pyruvate + thiosulfate(2-) | cytosol | 2.8.1.2 | WP_000951221.1 or BD51_RS20305 | -
3-sulfolactate bisulfite-lyase | 3-Sulfolactate <-> proton + Pyruvate + Sulfite | cytosol | - | BD51_RS14725 or WP_001237796.1 | -
3-Mercaptolactate:NAD+ Oxidoreductase | 3-Mercaptolactate + Nicotinamide adenine dinucleotide <-> proton + 3-mercaptopyruvate + Nicotinamide adenine dinucleotide - reduced | cytosol | 1.1.1.27 | BD51_RS03410 | -
3-Mercaptopyruvate Sulfurtransferase | hydrogen cyanide + 3-mercaptopyruvate -> proton + Pyruvate + thiocyanate | cytosol | 2.8.1.2 | BD51_RS20305 or WP_000951221.1 | -
O-Acetyl-L-homoserine succinate-lyase (adding cysteine) | O-Acetyl-L-homoserine + L-cysteine -> Acetate + L-cystathionine + proton | cytosol | 2.5.1.48 | 1005466.3.5083.peg | -
S-adenosyl-L-methionine:S-adenosyl-L-methionine 3-amino-3-carboxypropyltransferase | 3 S-Adenosyl-L-methionine <-> 3 5-Methylthioadenosine + 4 proton + Nicotianamine | cytosol | - | BD51_RS09735 | -
RE3009C | Phosphoadenosine phosphosulfate + Reduced thioredoxin -> 2 proton + adenosine 3,5-bismonophosphate(4-) + Sulfite + Oxidized thioredoxin | cytosol | - | (BD51_RS07825 and unknown gene) or (WP_000213028.1 or WP_000534648.1 or WP_000526515.1) | -
Serine acetyltransferase (EC 2.3.1.30) | Acetyl-CoA + L-serine -> O-Acetyl-L-serine + Coenzyme A | cytosol | 2.3.1.30 | 1005466.3.2574_1.peg or 1005466.3.4691_1.peg or 1005466.3.605_4.peg | -
L-Serine Ammonia-Lyase Ec:4.3.1.17 | L-serine -> Ammonium + Pyruvate | cytosol | 4.3.1.17 | (WP_000624305.1 or WP_000622103.1) or ((BD51_RS06040 or BD51_RS07635 or BD51_RS13900) and (BD51_RS06040 or BD51_RS13900 or BD51_RS07635)) | -

Subsystem: Methionine and cysteine metabolism